One subsystem of Model Exported from COBRA Toolbox (hongzhonglu/yeast_GEM_multi_omics_analysis), a genome-scale metabolic model of Saccharomyces cerevisiae S288C: 25 reactions and 25 genes.

- ethanol + hexanoyl-CoA <-> CoA + ethyl hexanoate in the cytoplasm. alcohol acyltransferase (hexanoyl-CoA), encoded by EHT1 [YBR177C] or EEB1 [YPL095C]. added for FA ester pathways (PR #190)
- ethanol + octanoyl-CoA <-> CoA + ethyl octanoate in the cytoplasm. alcohol acyltransferase (octanoyl-CoA), encoded by EHT1 [YBR177C] or EEB1 [YPL095C]. added for FA ester pathways (PR #190)
- ethanol + butanoyl-CoA <-> CoA + ethyl butanoate in the cytoplasm. alcohol acyltransferase (butyryl-CoA), encoded by EHT1 [YBR177C] or EEB1 [YPL095C]. added for FA ester pathways (PR #190)
- acetyl-CoA + hexanol <-> CoA + hexyl acetate in the cytoplasm. alcohol acetyltransferase (hexanol), encoded by ATF2 [YGR177C] or ATF1 [YOR377W] or EAT1 [YGR015C]. added for FA ester pathways (PR #190)
- ethanol + decanoyl-CoA <-> CoA + ethyl decanoate in the cytoplasm. alcohol acyltransferase (decanoyl-CoA), encoded by EHT1 [YBR177C] or EEB1 [YPL095C]. added for FA ester pathways (PR #190)
- 2-oxobutanoate + H+ -> CO2 + propanal in the cytoplasm. pyruvate decarboxylase (aldedyde-forming), encoded by PDC6 [YGR087C] or PDC1 [YLR044C] or PDC5 [YLR134W]. added for FA ester pathways (PR #190)
- H+ + NADH + propanal -> NAD + propanol in the cytoplasm. aldehyde dehydrogenase (1-propanol, NAD), encoded by ADH5 [YBR145W] or SFA1 [YDL168W] or ADH1 [YOL086C]. added for FA ester pathways (PR #190)
- acetyl-CoA + propanol -> CoA + propyl acetate in the cytoplasm. alcohol acetyltransferase (propanol), encoded by ATF2 [YGR177C] or ATF1 [YOR377W] or EAT1 [YGR015C]. added for FA ester pathways (PR #190)
- H+ + NADPH + propanal -> NADP(+) + propanol in the cytoplasm. aldehyde dehydrogenase (1-propanol, NADP), encoded by ADH7 [YCR105W] or YPR1 [YDR368W] or ADH6 [YMR318C]. added for FA ester pathways (PR #190)
- H2O + NAD + propanal <-> H+ + NADH + propionate in the cytoplasm. aldehyde dehydrogenase, encoded by ALD2 [YMR170C] or ALD3 [YMR169C] or ALD4 [YOR374W]. added for FA ester pathways (PR #190)
- H+ + NADH + propanal -> NAD + propanol in the cytoplasm. aldehyde dehydrogenase (1-propanol, NAD), encoded by ADH4 [YGL256W] or ADH3 [YMR083W]. added for FA ester pathways (PR #190)
- 4-methylthio-2-oxobutanoate + H+ <-> CO2 + methional in the cytoplasm. 2-oxo acid decarboxylase, encoded by ARO9 [YHR137W]. added for FA ester pathways (PR #190)
- H+ + NADH + methional -> NAD + methionol in the cytoplasm. aldehyde dehydrogenase (methionol, NAD), encoded by ADH5 [YBR145W] or SFA1 [YDL168W] or ADH1 [YOL086C]. added for FA ester pathways (PR #190)
- acetyl-CoA + methionol -> CoA + methionyl acetate in the cytoplasm. alcohol acetyltransferase (methionol), encoded by ATF2 [YGR177C] or ATF1 [YOR377W] or EAT1 [YGR015C]. added for FA ester pathways (PR #190)
- H+ + NADPH + methional -> NADP(+) + methionol in the cytoplasm. aldehyde dehydrogenase (methionol, NADP), encoded by ADH7 [YCR105W] or YPR1 [YDR368W] or ADH6 [YMR318C]. added for FA ester pathways (PR #190)
- H+ + NADH + methional -> NAD + methionol in the cytoplasm. aldehyde dehydrogenase (methionol, NAD), encoded by ADH4 [YGL256W] or ADH3 [YMR083W]. added for FA ester pathways (PR #190)
- 3-(4-hydroxyphenyl)pyruvate + H+ -> CO2 + (4-hydroxyphenyl)acetaldehyde in the cytoplasm. pyruvate decarboxylase (hydroxy-phenyl), encoded by PDC6 [YGR087C] or PDC1 [YLR044C] or PDC5 [YLR134W]. added for FA ester pathways (PR #190)
- H+ + NADH + (4-hydroxyphenyl)acetaldehyde -> NAD + tyrosol in the cytoplasm. aldehyde dehydrogenase (tyrosol, NAD), encoded by ADH5 [YBR145W] or SFA1 [YDL168W] or ADH1 [YOL086C]. added for FA ester pathways (PR #190)
- acetyl-CoA + tyrosol -> CoA + tyrosyl acetate in the cytoplasm. alcohol acetyltransferase (tyrosol), encoded by ATF2 [YGR177C] or ATF1 [YOR377W] or EAT1 [YGR015C]. added for FA ester pathways (PR #190)
- H+ + NADPH + (4-hydroxyphenyl)acetaldehyde -> NADP(+) + tyrosol in the cytoplasm. aldehyde dehydrogenase (tyrosol, NADP), encoded by ADH7 [YCR105W] or YPR1 [YDR368W] or ADH6 [YMR318C]. added for FA ester pathways (PR #190)
- H+ + NADH + (4-hydroxyphenyl)acetaldehyde -> NAD + tyrosol in the cytoplasm. aldehyde dehydrogenase (tyrosol, NAD), encoded by ADH4 [YGL256W] or ADH3 [YMR083W]. added for FA ester pathways (PR #190)
- ATP + CoA + propionate <-> AMP + diphosphate + propionyl-CoA in the cytoplasm. short-chain-fatty-acid-CoA ligase (propionate), encoded by FAA1 [YOR317W] or FAA2 [YER015W] or FAA3 [YIL009W] or FAA4 [YMR246W]. added for FA ester pathways (PR #190)
- ethanol + propionyl-CoA <-> CoA + ethyl propionate in the cytoplasm. alcohol acyltransferase (propionyl-CoA), encoded by EHT1 [YBR177C] or EEB1 [YPL095C]. added for FA ester pathways (PR #190)
- H2O + isobutyraldehyde + NAD <-> 2 H+ + NADH + isobutyrate in the cytoplasm. isobutyraldehyde dehydrogenase, c, encoded by ALD4 [YOR374W] or ALD6 [YPL061W]. Volatile esters and polyphosphate curation (PR #337)
- 2-methylbutanal + H2O + NAD <-> 2 H+ + NADH + 2-methylbutyrate in the cytoplasm. 2-methylbutanal dehydrogenase, c, encoded by ALD4 [YOR374W] or ALD6 [YPL061W]. Volatile esters and polyphosphate curation (PR #337)

Subsystem: Fatty acid ester pathway